Glycine, serine and threonine metabolism - Clostridium pasteurianum BC1
KEGG pathway cpas00260
Organism: Clostridium pasteurianum BC1 (Prokaryotes > Bacteria > Clostridia > Clostridium)
Genes are placed on KEGG's reference pathway by orthology. The organism may not use every step.
Class: Metabolism > Amino acid metabolism

Serine is derived from 3-phospho-D-glycerate, an intermediate of glycolysis, and glycine is derived from serine. Threonine is an essential amino acid, which animals cannot synthesize. In bacteria and plants, threonine is derived from aspartate.

## Threonine biosynthesis, aspartate => homoserine => threonine (module M00018, complete in this genome)
1. L-Aspartate => 4-Phospho-L-aspartate. ATP + L-Aspartate <=> ADP + 4-Phospho-L-aspartate (R00480, EC 2.7.2.4). Catalysed by aspartate kinase: Clopa_0173, Clopa_1180, Clopa_4080.
2. 4-Phospho-L-aspartate => L-Aspartate 4-semialdehyde. L-Aspartate 4-semialdehyde + Orthophosphate + NADP+ <=> 4-Phospho-L-aspartate + NADPH + H+ (R02291, EC 1.2.1.11). Catalysed by aspartate-semialdehyde dehydrogenase: Clopa_4723.
3. L-Aspartate 4-semialdehyde <=> L-Homoserine. L-Homoserine + NAD+ <=> L-Aspartate 4-semialdehyde + NADH + H+ (R01773, EC 1.1.1.3). Catalysed by homoserine dehydrogenase: Clopa_3500. Alternatively: L-Homoserine + NADP+ <=> L-Aspartate 4-semialdehyde + NADPH + H+ (R01775, EC 1.1.1.3). Catalysed by homoserine dehydrogenase: Clopa_3500.
4. L-Homoserine => O-Phospho-L-homoserine. ATP + L-Homoserine <=> ADP + O-Phospho-L-homoserine (R01771, EC 2.7.1.39). Catalysed by homoserine kinase: Clopa_3499.
5. O-Phospho-L-homoserine => L-Threonine. O-Phospho-L-homoserine + H2O <=> L-Threonine + Orthophosphate (R01466, EC 4.2.3.1). Catalysed by threonine synthase: Clopa_1149, Clopa_3501.

## Serine biosynthesis, glycerate-3P => serine (module M00020, partly present)
1. 3-Phospho-D-glycerate <=> 3-Phosphonooxypyruvate. 3-Phospho-D-glycerate + NAD+ <=> 3-Phosphonooxypyruvate + NADH + H+ (R01513, EC 1.1.1.95). Catalysed by D-3-phosphoglycerate dehydrogenase / 2-oxoglutarate reductase: Clopa_0018, Clopa_4720.
2. 3-Phosphonooxypyruvate <=> O-Phospho-L-serine. Reaction R04173. No gene is listed for this step.
3. O-Phospho-L-serine => L-Serine. O-Phospho-L-serine + H2O <=> L-Serine + Orthophosphate (R00582, EC 3.1.3.3). Catalysed by phosphoserine phosphatase: Clopa_2035.

## Further reactions
* Glycine <=> L-Serine. 5,10-Methylenetetrahydrofolate + Glycine + H2O <=> Tetrahydrofolate + L-Serine (R00945, EC 2.1.2.1). Catalysed by glycine hydroxymethyltransferase: Clopa_2339.
* L-Serine => Pyruvate. L-Serine <=> Pyruvate + Ammonia (R00220, EC 4.3.1.17, 4.3.1.19). Catalysed by L-serine dehydratase: Clopa_1254, Clopa_1255; threonine dehydratase: Clopa_1662.
* L-Threonine => 2-Oxobutanoate. L-Threonine <=> 2-Oxobutanoate + Ammonia (R00996, EC 4.3.1.19). Catalysed by threonine dehydratase: Clopa_1662.
* L-Serine <=> D-Serine (R00589, EC 5.1.1.10). Catalysed by amino-acid racemase: Clopa_1710, Clopa_3136.
* L-Serine => Phosphatidylserine. CDP-diacylglycerol + L-Serine <=> CMP + Phosphatidylserine (R01800, EC 2.7.8.8). Catalysed by CDP-diacylglycerol---serine O-phosphatidyltransferase: Clopa_1257.
* L-Serine => L-Tryptophan. L-Serine + Indoleglycerol phosphate <=> L-Tryptophan + D-Glyceraldehyde 3-phosphate + H2O (R02722, EC 4.2.1.20). Catalysed by tryptophan synthase alpha chain: Clopa_3488; tryptophan synthase beta chain: Clopa_3489.
* D-Glycerate <=> Hydroxypyruvate. D-Glycerate + NAD+ <=> Hydroxypyruvate + NADH + H+ (R01388, EC 1.1.1.81). Catalysed by glyoxylate/hydroxypyruvate/2-ketogluconate reductase: Clopa_4676.
* D-Glycerate <=> Hydroxypyruvate. D-Glycerate + NADP+ <=> Hydroxypyruvate + NADPH + H+ (R01392, EC 1.1.1.79, 1.1.1.81). Catalysed by glyoxylate/hydroxypyruvate/2-ketogluconate reductase: Clopa_4676.
* D-Glycerate => 2-Phospho-D-glycerate. D-Glycerate + ATP <=> 2-Phospho-D-glycerate + ADP (R08572, EC 2.7.1.165). Catalysed by glycerate 2-kinase: Clopa_3672.
* 2-Phospho-D-glycerate <=> 3-Phospho-D-glycerate (R01518, EC 5.4.2.11, 5.4.2.12). Catalysed by 2,3-bisphosphoglycerate-dependent phosphoglycerate mutase: Clopa_1319; 2,3-bisphosphoglycerate-independent phosphoglycerate mutase: Clopa_3633.

## Compounds on the reference map, across all species
CO2; Ammonia; Pyruvate; Glycine; Glyoxylate; L-Aspartate; L-Serine; L-Tryptophan; L-Cysteine; Tetrahydrofolate; 2-Oxobutanoate; Choline; 5,10-Methylenetetrahydrofolate; Hydroxypyruvate; L-Threonine; 3-Phospho-D-glycerate; Sarcosine; D-Glycerate; L-Homoserine; Creatine; 5-Aminolevulinate; L-Aspartate 4-semialdehyde; Methylglyoxal; Betaine aldehyde; Guanidinoacetate; 2-Phospho-D-glycerate; Betaine; D-Serine; 1,3-Diaminopropane; O-Phospho-L-serine; N,N-Dimethylglycine; O-Phospho-L-homoserine; [Protein]-S8-aminomethyldihydrolipoyllysine; Aminoacetone; Lipoylprotein; L-Cystathionine; Phosphatidylserine; Dihydrolipoylprotein; 4-Phospho-L-aspartate; (R)-1-Aminopropan-2-ol; 3-Phosphonooxypyruvate; L-2,4-Diaminobutanoate; L-2-Amino-3-oxobutanoic acid; L-Allothreonine; Ectoine; N(gamma)-Acetyldiaminobutyrate; 5-Hydroxyectoine; N(alpha)-Acetyl-L-2,4-diaminobutyrate

## Modules complete in this genome
* Threonine biosynthesis, aspartate => homoserine => threonine (M00018)

## Related pathways
* Glycolysis / Gluconeogenesis; Citrate cycle (TCA cycle); Purine metabolism; Alanine, aspartate and glutamate metabolism; Cysteine and methionine metabolism; Valine, leucine and isoleucine biosynthesis; Lysine biosynthesis; Arginine and proline metabolism; Cyanoamino acid metabolism; D-Amino acid metabolism; Glycerophospholipid metabolism; Sphingolipid metabolism; Pyruvate metabolism; Glyoxylate and dicarboxylate metabolism; Propanoate metabolism; Methane metabolism; Porphyrin metabolism; Sulfur metabolism
